Organism: Homo sapiens
Category: Metabolic

Summary:
A triglyceride (TG, triacylglycerol, TAG, or triacylglyceride) is an ester derived from glycerol and three fatty acids. Triglycerides are the main constituents of body fat in humans and other animals, as well as vegetable fat. They are also present in the blood to enable the bidirectional transference of adipose fat and blood glucose from the liver, and are a major component of human skin oils. (Wikipedia) De novo biosynthesis of triglycerides is also known as the phosphatidic acid pathway, and it is mainly associated with the liver and adipose tissue. All membrane-localized enzymes are coloured dark green in the image. First, dihydroxyacetone phosphate (or glycerone phosphate) from glycolysis is used by the cytosolic enzyme glycerol-3-phosphate dehydrogenase [NAD(+)] to synthesize sn-glycerol 3-phosphate. Second, the mitochondrial outer membrane enzyme glycerol-3-phosphate acyltransferase esterifies an acyl-group to the sn-1 position of sn-glycerol 3-phosphate to form 1-acyl-sn-glycerol 3-phosphate (lysophosphatidic acid or LPA). The next three steps are localized to the endoplasmic reticulum membrane. The enzyme 1-acyl-sn-glycerol-3-phosphate acyltransferase converts LPA into phosphatidic acid (1,2-diacyl-sn-glycerol 3-phosphate) by esterifying an acyl-group to the sn-2 position of the glycerol backbone. Next, magnesium-dependent phosphatidate phosphatase catalyzes the conversion of phosphatidic acid into diacylglycerol. Last, the enzyme diacylglycerol O-acyltransferase synthesizes triacylglycerol from diacylglycerol and a fatty acyl-CoA.

Steps:
1. NADH + Dihydroxyacetone phosphate + Hydrogen Ion => NAD + Glycerol 3-phosphate; catalysed by Glycerol-3-phosphate dehydrogenase [NAD(+)], cytoplasmic (GPD1)
2. Isoheneicosanoyl-CoA + Glycerol 3-phosphate => Coenzyme A + LPA(i-21:0/0:0); catalysed by Glycerol-3-phosphate acyltransferase 1, mitochondrial (GPAM)
3. LPA(i-21:0/0:0) + Pentadecanoyl-CoA => Coenzyme A + PA(i-21:0/15:0); catalysed by 1-acyl-sn-glycerol-3-phosphate acyltransferase alpha (AGPAT1)
4. Water + PA(i-21:0/15:0) => DG(i-21:0/15:0/0:0) + Phosphate; catalysed by Phosphatidate phosphatase LPIN1 (LPIN1)
5. DG(i-21:0/15:0/0:0) + Palmityl-CoA => Coenzyme A + TG(i-21:0/15:0/16:0); catalysed by Diacylglycerol O-acyltransferase 1 (DGAT1)

Linked pathways:
Glycolysis via Dihydroxyacetone phosphate

Proteins:
Glycerol-3-phosphate acyltransferase 1, mitochondrial (GPAM, Q9HCL2); Glycerol-3-phosphate dehydrogenase [NAD(+)], cytoplasmic (GPD1, P21695); 1-acyl-sn-glycerol-3-phosphate acyltransferase alpha (AGPAT1, Q99943); Diacylglycerol O-acyltransferase 1 (DGAT1, O75907); Phosphatidate phosphatase LPIN1 (LPIN1, Q14693)

Metabolites:
Coenzyme A; DG(i-21:0/15:0/0:0); Dihydroxyacetone phosphate; Glycerol 3-phosphate; Hydrogen Ion; Isoheneicosanoyl-CoA; LPA(i-21:0/0:0); NAD; NADH; PA(i-21:0/15:0); Palmityl-CoA; Pentadecanoyl-CoA; Phosphate; TG(i-21:0/15:0/16:0); Water

References:
PMID 18238778, PMID 21873652, PMID 16214399, PMID 8944226, PMID 24549054, PMID 7772607, PMID 14702039, PMID 17974005

Pathway: De Novo Triacylglycerol Biosynthesis TG(i-21:0/15:0/16:0) (SMP0040829, PW041733)